Cardiolipin Biosynthesis CL(20:3(11Z,14Z,17Z)/20:3(11Z,14Z,17Z)/16:1(9Z)/22:5(4Z,7Z,10Z,13Z,16Z)) (SMP0333015)

Organism: Mus musculus
Category: Metabolite Pathway / Metabolic

Summary:
Cardiolipin (CL) is an important component of the inner mitochondrial membrane where it constitutes about 20% of the total lipid composition. It is essential for the optimal function of numerous enzymes that are involved in mitochondrial energy metabolism (Wikipedia). Cardiolipin biosynthesis occurs mainly in the mitochondria, but there also exists an alternative synthesis route for CDP-diacylglycerol that takes place in the endoplasmic reticulum. This second route may supplement this pathway. All membrane-localized enzymes are coloured dark green in the image. First, dihydroxyacetone phosphate (or glycerone phosphate) from glycolysis is used by the cytosolic enzyme glycerol-3-phosphate dehydrogenase [NAD(+)] to synthesize sn-glycerol 3-phosphate. Second, the mitochondrial outer membrane enzyme glycerol-3-phosphate acyltransferase esterifies an acyl-group to the sn-1 position of sn-glycerol 3-phosphate to form 1-acyl-sn-glycerol 3-phosphate (lysophosphatidic acid or LPA). Third, the enzyme 1-acyl-sn-glycerol-3-phosphate acyltransferase converts LPA into phosphatidic acid (PA or 1,2-diacyl-sn-glycerol 3-phosphate) by esterifying an acyl-group to the sn-2 position of the glycerol backbone. PA is then transferred to the inner mitochondrial membrane to continue cardiolipin synthesis. Fourth, magnesium-dependent phosphatidate cytidylyltransferase catalyzes the conversion of PA into CDP-diacylglycerol. Fifth, CDP-diacylglycerol--glycerol-3-phosphate 3-phosphatidyltransferase synthesizes phosphatidylglycerophosphate (PGP). Sixth, phosphatidylglycerophosphatase and protein-tyrosine phosphatase dephosphorylates PGP to form phosphatidylglycerol (PG). Last, cardiolipin synthase catalyzes the synthesis of cardiolipin by transferring a phosphatidyl group from a second CDP-diacylglycerol to PG. It requires a divalent metal cation cofactor.

Proteins:
Glycerol-3-phosphate dehydrogenase [NAD(+)], cytoplasmic (Gpd1, P13707); Glycerol-3-phosphate dehydrogenase [NAD(+)], cytoplasmic (Gpd1, Q5DTS5); 1-Acyl-sn-glycerol-3-phosphate acyltransferase epsilon (Agpat5, Q9D1E8); 1-acyl-sn-glycerol-3-phosphate acyltransferase epsilon (Agpat5, Q8CGN6); Phosphatidate cytidylyltransferase 2 (Cds2, Q99L43); Phosphatidate cytidylyltransferase 2 (Cds2, Q6NSU1); CDP-diacylglycerol--glycerol-3-phosphate 3-phosphatidyltransferase, mitochondrial (Pgs1, Q8BHF7); CDP-diacylglycerol--glycerol-3-phosphate 3-phosphatidyltransferase, mitochondrial (Pgs1, Q8R4R7); Phosphatidylglycerophosphatase and protein-tyrosine phosphatase 1 (Ptpmt1, Q66GT5); Phosphatidylglycerophosphatase and protein-tyrosine phosphatase 1 (Ptpmt1, Q9D622); Glycerol-3-phosphate acyltransferase; Cardiolipin synthase

Genes in the diagram:
Gpam, Crls1

Metabolites:
CDP-DG(16:1(9Z)/22:5(4Z,7Z,10Z,13Z,16Z)); Coenzyme A; Cytidine monophosphate; Cytidine triphosphate; Dihydroxyacetone phosphate; Eicosatrienoyl-CoA; Glycerol 3-phosphate; Hydrogen Ion; NAD; NADH; PG(16:0/16:0); Phosphate; Pyrophosphate; Water

Reactions among these elements:
1. Dihydroxyacetone phosphate + NADH => Glycerol 3-phosphate + NAD; catalyst: Glycerol-3-phosphate dehydrogenase [NAD(+)], cytoplasmic (Gpd1)

References:
PMID 3027100, PMID 3755721, PMID 3015943, PMID 1721057, PMID 16682971, PMID 16141072